One subsystem of AGORA2 Helicobacter pylori HLJHP253, a genome-scale metabolic model of Helicobacter pylori HLJHP253, version 2.01: 128 reactions and 105 genes.
Reactions are grouped by the subsystem they have in other AGORA2 strains.

- ATP + H2O → ADP + H+ + phosphate in the cytoplasm. Demand for ATP, Cytosolic, no gene assigned.
- → DNA replication in the cytoplasm. DNA replication, encoded by unknown gene and (B444_RS0102445 or WP_017283774.1) and unknown genes and B444_RS0103200 and unknown genes and B444_RS0102615 and unknown gene and B444_RS0106625 and unknown gene and (WP_017283888.1 or B444_RS0103195) and (WP_017284254.1 or B444_RS0105755) and unknown gene and B444_RS0107895 and unknown genes and (B444_RS0100025 or WP_017283416.1) and B444_RS0102115 and B444_RS0106280 and (B444_RS0105210 or WP_017284169.1).
- → Protein biosynthesis in the cytoplasm. Protein biosynthesis, encoded by (B444_RS0107415 or WP_017284252.1) and B444_RS0107980 and B444_RS0106110 and B444_RS0100250 and B444_RS0100065 and B444_RS0105245 and B444_RS0108075 and B444_RS0100350 and B444_RS0102605 and B444_RS0100385 and B444_RS0107175 and B444_RS0104045 and B444_RS0102875 and B444_RS0103580 and B444_RS0106840 and B444_RS0100370 and B444_RS0100270 and B444_RS0100360 and B444_RS0103335 and B444_RS0100340 and B444_RS0105320 and B444_RS0107170 and B444_RS0100810 and B444_RS0100315 and (B444_RS0107480 or WP_017284501.1) and B444_RS0100020 and B444_RS0107975 and B444_RS0103140 and B444_RS0100320 and B444_RS0100365 and B444_RS0100375 and unknown gene and B444_RS0100275 and B444_RS0100335 and B444_RS0104755 and B444_RS0100310 and B444_RS0104150 and B444_RS0100305 and B444_RS0100885 and B444_RS0100390 and B444_RS0100260 and B444_RS0100030 and B444_RS0106930 and B444_RS0100300 and B444_RS0102235 and unknown gene and B444_RS0102930 and unknown gene and B444_RS0100355 and B444_RS0107425 and B444_RS0105350 and B444_RS0104155 and B444_RS0100295 and B444_RS0107185 and B444_RS0104660 and B444_RS0103245 and B444_RS0105250 and B444_RS0106515 and B444_RS0107190 and B444_RS0100825 and B444_RS0100380 and B444_RS0106070 and B444_RS0101830 and B444_RS0107215 and B444_RS0100345 and B444_RS0101540 and B444_RS0100330 and B444_RS0100325 and B444_RS0105235 and B444_RS0107445 and B444_RS0107165 and B444_RS0107140 and B444_RS0105325 and B444_RS0100265 and (B444_RS0102070 or WP_025447792.1) and B444_RS0101285 and B444_RS08555.
- → RNA transcription in the cytoplasm. RNA transcription, encoded by (B444_RS0105300 or WP_017284181.1 or B444_RS0106725) and B444_RS0100255 and (B444_RS0102255 or WP_017283743.1) and B444_RS0107180 and B444_RS0102145 and unknown gene and B444_RS0107180 and unknown gene and (B444_RS0106685 or WP_017284394.1) and B444_RS0107440 and unknown genes and B444_RS0106345.
Boundary reactions, cytoplasm, leaves the system: 4-Hydroxy-benzyl alcohol; 5-deoxyribose; 5-Methylthio-D-ribose; S-Adenosyl-4-methylthio-2-oxobutanoate; Sodium; Biotin; 5-Deoxyadenosine; L-homocysteine; KDO(2)-lipid IV(A) with laurate.
Boundary reactions, cytoplasm, both ways: 4,5-dihydroxy-2,3-pentanedione; Produced biomass; Sulfur.
Boundary reactions, extracellular, both ways: 7-Aminoclonazepam; chenodeoxycholate; Acetate; Acetoacetate; Adenine; Adenosylcobalamin; 2-Oxoglutarate; L-alanine; L-alanyl-L-aspartate; L-alanyl-L-glutamine; L-alanyl-L-glutamate; L-alanylglycine; L-alanyl-L-histidine; L-alanyl-L-leucine; L-alanyl-L-threonine; 7-Amino Nitrozepam; L-arginine; L-asparagine; L-aspartate; Biotin; Butyrate; benzoate; Benzamide; calcium(2+); Cadmium; L-cysteinylglycine; Chloramphenicol; Cholate; Chloride; Carbon dioxide; Co2+; Cu2+; L-cysteine; Clonazepam; deoxycholic acid; glycochenodeoxycholate; Fe2+; Fe3+; Folate; Fumarate; D-Galactose; glycocholate; D-glucose; D-gluconate; L-glutamine; L-glutamate; Glycine; Glycyl-L-asparagine; Glycyl-L-aspartate; glycine betaine; Glycerol; Gly-Cys; Glycyl-L-glutamine; Glycyl-L-glutamate; Glycylleucine; Glycyl-L-methionine; Glycylphenylalanine; Glycylproline; Glycyl-L-tyrosine; proton; Water; Hydrogen sulfide; Hg2+; L-histidine; Hypoxanthine; L-isoleucine; potassium; L-lactate; L-leucine; L-lysine; L-malate; D-Methionine; L-methionine; L-methionyl-L-alanine; L-methionine-R-sulfoxide; L-Methionine Sulfoxide; magnesium; Mn2+; Menaquinone 8; Sodium; Nicotinamide; Nitrosochloramphenicol; Ammonium; nickel; Nitrite; Nitrazepam, Benzalin, Neozepam; O2; Lead; L-phenylalanine; Protoheme; hydrogenphosphate; Pimelate; (R)-Pantothenate; Diphosphate; L-proline; Putrescine; Pyridoxine; Pyruvate; Riboflavin; L-serine; sulfate; Spermidine; Succinate; Taurine; taurocholate; taurochenodeoxycholate; Taurodeoxycholic acid; Thiamin; Thymidine; Urea; L-valine; Zinc.

Subsystem: Exchange/demand reaction